AGORA2 Aeromonas veronii B565: Biotin metabolism
Organism: Aeromonas veronii B565
17 reactions and 9 genes.

1. 8-amino-7-oxononanoate synthase, EC 2.3.1.47
   L-alanine + proton + Pimeloyl-CoA <-> 8-Amino-7-oxononanoate + Carbon dioxide + Coenzyme A  (cytosol)
   MetaNetX MNXR733

2. adenosylmethionine-8-amino-7-oxononanoate transaminase, EC 2.6.1.62
   8-Amino-7-oxononanoate + S-Adenosyl-L-methionine <-> S-Adenosyl-4-methylthio-2-oxobutanoate + 7,8-Diaminononanoate  (cytosol)
   Genes: 998088.4.2721.peg
   MetaNetX MNXR700

3. dethiobiotin synthase, EC 6.3.3.3
   ATP + Carbon dioxide + 7,8-Diaminononanoate -> ADP + Dethiobiotin + 3 proton + hydrogenphosphate  (cytosol)
   Genes: 998088.4.2717.peg
   MetaNetX MNXR1455

4. Biotin synthase, EC 2.8.1.6
   S-Adenosyl-L-methionine + Dethiobiotin + Sulfur -> Biotin + 5-Deoxyadenosine + proton + L-methionine  (cytosol)
   Genes: 998088.4.2720.peg
   MetaNetX MNXR81823

5. 8-amino-7-oxononanoate synthase (pimeloyl-ACP), EC 2.3.1.47
   L-alanine + proton + Pimeloyl-ACP <-> 8-Amino-7-oxononanoate + acyl carrier protein + Carbon dioxide  (cytosol)
   Genes: 998088.4.peg.2719

6. biotin-carboxyl-carrier-protein:carbon-dioxide ligase (ADP-forming)
   Holocarboxylase (biotin covalent bound to Lys residue of apoC) + ATP + Bicarbonate -> ADP + Carboxybiotin-carboxyl-carrier protein + proton + hydrogenphosphate  (cytosol)
   Genes: g.3886.peg.2503 and unknown gene and g.3886.peg.3463 and g.3886.peg.2406

7. Biotinidase (Biotin), EC 3.5.1.12
   Biocytin + Water -> Biotin + L-lysine  (cytosol)
   Genes: g.3886.peg.3118
   MetaNetX MNXR96331

8. Malonyl-CoA methyltransferase BioC, EC 2.1.1.197
   S-Adenosyl-L-methionine + Malonyl-CoA -> S-Adenosyl-L-homocysteine + Malonyl-CoA methyl ester  (cytosol)

9. Malonyl-CoA condensation catalyzed by FabH
   proton + Malonyl-[acyl-carrier protein] + Malonyl-CoA methyl ester -> 3-ketoglutaryl-ACP methyl ester + Carbon dioxide + Coenzyme A  (cytosol)

10. 3-ketoacyl-ACP-reductase (FabG)
   3-ketoglutaryl-ACP methyl ester + proton + Nicotinamide adenine dinucleotide phosphate - reduced -> 3-hydroxyglutaryl-ACP methyl ester + Nicotinamide adenine dinucleotide phosphate  (cytosol)

11. 3-hydroxyacyl-ACP-dehydratase (FabZ)
   3-hydroxyglutaryl-ACP methyl ester -> Enoylglutaryl-ACP methyl ester + Water  (cytosol)

12. Enoyl-ACP-reductase (FabI)
   Enoylglutaryl-ACP methyl ester + proton + Nicotinamide adenine dinucleotide phosphate - reduced -> Glutaryl-ACP methyl ester + Nicotinamide adenine dinucleotide phosphate  (cytosol)

13. Glutaryl-ACP condensation catalyzed by FabB or FabF
   Glutaryl-ACP methyl ester + proton + Malonyl-[acyl-carrier protein] -> 3-ketopimeloyl-ACP methyl ester + acyl carrier protein + Carbon dioxide  (cytosol)

14. 3-ketoacyl-ACP-reductase (FabG)
   3-ketopimeloyl-ACP methyl ester + proton + Nicotinamide adenine dinucleotide phosphate - reduced -> 3-hydroxypimeloyl-ACP methyl ester + Nicotinamide adenine dinucleotide phosphate  (cytosol)

15. 3-hydroxyacyl-ACP-dehydratase (FabZ)
   3-hydroxypimeloyl-ACP methyl ester -> Enoylpimeloyl-ACP methyl ester + Water  (cytosol)

16. Enoyl-ACP-reductase (FabI)
   Enoylpimeloyl-ACP methyl ester + proton + Nicotinamide adenine dinucleotide phosphate - reduced -> Nicotinamide adenine dinucleotide phosphate + Pimeloyl-ACP methyl ester  (cytosol)

17. Cleavage of ester from pimeloyl-ACP methyl ester (BioH), EC 3.1.1.85
   Water + Pimeloyl-ACP methyl ester -> proton + methanol + Pimeloyl-ACP  (cytosol)
   Genes: 998088.4.174_4.peg